One subsystem of recon2 (opencobra/cobratoolbox), a genome-scale metabolic model of an organism or community that the file does not name: 35 reactions and 22 genes.

1. Deoxyribokinase, EC 2.7.1.15
   ATP(4-) + 2-deoxy-D-ribose -> 2-deoxy-D-ribose 5-phosphate(2-) + ADP(3-) + H+  (cytosol)
   Genes: HGNC:30325

2. deoxyribose-phosphate aldolase, EC 4.1.2.4
   2-deoxy-D-ribose 5-phosphate(2-) -> acetaldehyde + glyceraldehyde 3-phosphate(2-)  (cytosol)
   Genes: HGNC:24269

3. transaldolase, EC 2.2.1.2
   glyceraldehyde 3-phosphate(2-) + sedoheptulose 7-phosphate(2-) <-> D-erythrose 4-phosphate(2-) + D-fructose 6-phosphate(2-)  (cytosol)
   Genes: HGNC:11559

4. transketolase, EC 2.2.1.1
   D-erythrose 4-phosphate(2-) + D-xylulose 5-phosphate(2-) <-> D-fructose 6-phosphate(2-) + glyceraldehyde 3-phosphate(2-)  (cytosol)
   Genes: HGNC:11834 or HGNC:11835 or HGNC:25313

5. transketolase, EC 2.2.1.1
   alpha-D-ribofuranose 5-phosphate + D-xylulose 5-phosphate(2-) <-> glyceraldehyde 3-phosphate(2-) + sedoheptulose 7-phosphate(2-)  (cytosol)
   Genes: HGNC:11834 or HGNC:11835 or HGNC:25313

6. 2-Deoxy-D-ribose 1-phosphate 1,5-phosphomutase Pentose phosphate pathway EC:5.4.2.7
   2-deoxy-D-ribofuranose 1-phosphate(2-) <-> 2-deoxy-D-ribose 5-phosphate(2-)  (cytosol)
   Genes: HGNC:8906

7. RE0124
   ATP(4-) + D-gluconate <-> 6-phosphonatooxy-D-gluconate + ADP(3-) + H+  (cytosol)

8. phosphogluconate dehydrogenase
   6-phosphonatooxy-D-gluconate + NADP(3-) -> CO2 + NADPH(4-) + D-ribulose 5-phosphate(2-)  (cytosol)
   Genes: HGNC:8891

9. arabinose reductase, EC 1.1.1.2, 1.1.1.21
   L-arabinose + H+ + NADPH(4-) -> L-arabinitol + NADP(3-)  (cytosol)
   Genes: HGNC:380 or HGNC:381 or HGNC:389

10. L-arabinitol 4-dehydrogenase, EC 1.1.1.12
   L-arabinitol + NAD(1-) <-> H+ + NADH(2-) + L-xylulose  (cytosol)

11. L-gulonate 3-dehydrogenase, EC 1.1.1.45
   L-gulonate + NAD(1-) <-> 3-dehydro-L-gulonate + H+ + NADH(2-)  (cytosol)

12. dehydro-L-gulonate decarboxylase, EC 4.1.1.34
   3-dehydro-L-gulonate + H+ <-> CO2 + L-xylulose  (cytosol)

13. xylulose reductase, EC 1.1.1.10
   H+ + NADPH(4-) + L-xylulose <-> NADP(3-) + xylitol  (cytosol)
   Genes: HGNC:18985

14. glucose 6-phosphate dehydrogenase, EC 1.1.1.363, 1.1.1.49
   D-glucopyranose 6-phosphate(2-) + NADP(3-) <-> 6-O-phosphonato-D-glucono-1,5-lactone(2-) + H+ + NADPH(4-)  (cytosol)
   Genes: HGNC:4057

15. 6-phosphogluconolactonase, EC 3.1.1.31
   6-O-phosphonato-D-glucono-1,5-lactone(2-) + H2O -> 6-phosphonatooxy-D-gluconate + H+  (cytosol)
   Genes: HGNC:8903

16. xylitol dehydrogenase (D-xyulose-forming)
   NAD(1-) + xylitol <-> H+ + NADH(2-) + D-xylulose  (cytosol)

17. xylitol:NAD oxidoreductase Pentose and glucuronate interconversions EC:1.1.1.15, EC 1.1.1.10, 1.1.1.14
   NAD(1-) + xylitol <-> H+ + NADH(2-) + L-xylulose  (cytosol)

18. Ribitol:NAD+ 2-oxidoreductase Pentose and glucuronate interconversions EC:1.1.1.56, EC 1.1.1.21
   H+ + NADH(2-) + D-ribose <-> NAD(1-) + D-ribitol  (cytosol)

19. xylulokinase, EC 2.7.1.17
   ATP(4-) + D-xylulose -> ADP(3-) + H+ + D-xylulose 5-phosphate(2-)  (cytosol)
   Genes: HGNC:12839

20. ribulose 5-phosphate 3-epimerase, EC 5.1.3.1
   D-ribulose 5-phosphate(2-) <-> D-xylulose 5-phosphate(2-)  (cytosol)
   Genes: HGNC:10293

21. ribose-5-phosphate isomerase, EC 5.3.1.6
   alpha-D-ribofuranose 5-phosphate <-> D-ribulose 5-phosphate(2-)  (cytosol)
   Genes: HGNC:10297

22. glucose-6-phosphate dehydrogenase, endoplasmic reticulum
   D-glucopyranose 6-phosphate(2-) + NAD(1-) <-> 6-O-phosphonato-D-glucono-1,5-lactone(2-) + H+ + NADH(2-)  (endoplasmic reticulum)
   Genes: HGNC:4795

23. glucose 6-phosphate dehydrogenase, endoplasmic reticulum
   D-glucopyranose 6-phosphate(2-) + NADP(3-) <-> 6-O-phosphonato-D-glucono-1,5-lactone(2-) + H+ + NADPH(4-)  (endoplasmic reticulum)
   Genes: HGNC:4057 or HGNC:4795

24. 6-phosphogluconolactonase, endoplasmic reticulum, EC 3.1.1.31
   6-O-phosphonato-D-glucono-1,5-lactone(2-) + H2O -> 6-phosphonatooxy-D-gluconate + H+  (endoplasmic reticulum)
   Genes: HGNC:4795

25. phosphogluconate dehydrogenase, endoplasmic reticulum, EC 1.1.1.351, 1.1.1.44
   6-phosphonatooxy-D-gluconate + NADP(3-) -> CO2 + NADPH(4-) + D-ribulose 5-phosphate(2-)  (endoplasmic reticulum)
   Genes: HGNC:8891

26. gulonate dehydrogenase, endoplasmic reticulum, EC 1.1.1.19, 1.1.1.2
   D-glucuronate + H+ + NADPH(4-) <-> L-gulonate + NADP(3-)  (endoplasmic reticulum)

27. D-Ribose-5-phosphate ketol-isomerase Pentose phosphate pathway EC:5.3.1.6
   alpha-D-ribofuranose 5-phosphate <-> D-ribulose 5-phosphate(2-)  (endoplasmic reticulum)

28. phosphopentomutase, EC 5.4.2, 5.4.2.2, 5.4.2.7
   alpha-D-ribose 1-phosphate(2-) <-> alpha-D-ribofuranose 5-phosphate  (cytosol)
   Genes: HGNC:8905 or HGNC:8906

29. phosphoribosylpyrophosphate synthetase, EC 2.7.6.1
   ATP(4-) + alpha-D-ribofuranose 5-phosphate -> AMP(2-) + H+ + 5-O-phosphonato-alpha-D-ribofuranosyl diphosphate(5-)  (cytosol)
   Genes: HGNC:9462 or HGNC:9463 or HGNC:9465

30. ribokinase, EC 2.7.1.15
   ATP(4-) + D-ribose -> ADP(3-) + H+ + alpha-D-ribofuranose 5-phosphate  (cytosol)
   Genes: HGNC:30325

31. D-ribulokinase
   ATP(4-) + D-ribulose -> ADP(3-) + H+ + D-ribulose 5-phosphate(2-)  (cytosol)
   Genes: HGNC:30325

32. UDPglucuronate uridine-monophosphohydrolase
   H2O + UDP-alpha-D-glucuronate(3-) -> 1-phospho-alpha-D-glucuronic acid + 2 H+ + UMP(2-)  (cytosol)

33. Glucuronate 1-phosphate phosphatase
   1-phospho-alpha-D-glucuronic acid + H2O -> D-glucuronate + phosphate  (cytosol)

34. UDPglucuronate uridine-diphosphohydrolase, EC 2.4.1.17, 3.2.1
   H2O + UDP-alpha-D-glucuronate(3-) -> D-glucuronate + H+ + UDP(3-)  (cytosol)

35. hydrolysis of glycylphenylalanine, EC 3.4.11.2, 3.4.13
   Glycylphenylalanine + H2O <-> glycine + L-phenylalanine  (cytosol)

Subsystem: Pentose phosphate pathway